A KEGG organism pathway
Organism: Shewanella psychromarinicola (Prokaryotes > Bacteria > other Gammaproteobacteria > Shewanella)
Derived from the reference map by orthology, which does not show that the pathway is active here.

## Reaction sequence 1
Step 1: Pyruvate => (S)-2-Acetolactate. (S)-2-Acetolactate + CO2 <=> 2 Pyruvate (R00226, EC 2.2.1.6). Catalysed by acetolactate synthase I/II/III large subunit: EGC80_02245, EGC80_18375; acetolactate synthase I/III small subunit: ilvN (EGC80_18380); acetolactate synthase II small subunit: EGC80_02240.
Step 2: (S)-2-Acetolactate <=> 3-Hydroxy-3-methyl-2-oxobutanoic acid (R05071, EC 1.1.1.86). Catalysed by ketol-acid reductoisomerase: EGC80_02250.
Step 3: 3-Hydroxy-3-methyl-2-oxobutanoic acid => (R)-2,3-Dihydroxy-3-methylbutanoate. (R)-2,3-Dihydroxy-3-methylbutanoate + NADP+ <=> 3-Hydroxy-3-methyl-2-oxobutanoic acid + NADPH + H+ (R04440, EC 1.1.1.86). Catalysed by ketol-acid reductoisomerase: EGC80_02250.
Alternative to steps 2-3: (S)-2-Acetolactate => (R)-2,3-Dihydroxy-3-methylbutanoate. (R)-2,3-Dihydroxy-3-methylbutanoate + NADP+ <=> (S)-2-Acetolactate + NADPH + H+ (R04439, EC 1.1.1.86). Catalysed by ketol-acid reductoisomerase: EGC80_02250.
Step 4: (R)-2,3-Dihydroxy-3-methylbutanoate => 3-Methyl-2-oxobutanoic acid. (R)-2,3-Dihydroxy-3-methylbutanoate <=> 3-Methyl-2-oxobutanoic acid + H2O (R04441, EC 4.2.1.9). Catalysed by dihydroxy-acid dehydratase: EGC80_02235, ilvD (EGC80_16225).
Step 5: 3-Methyl-2-oxobutanoic acid <=> L-Valine. L-Valine + 2-Oxoglutarate <=> 3-Methyl-2-oxobutanoic acid + L-Glutamate (R01214, EC 2.6.1.42). Catalysed by branched-chain amino acid aminotransferase: EGC80_02285.
Step 6: New starting compound: 2-Oxobutanoate => (S)-2-Aceto-2-hydroxybutanoate. Pyruvate + 2-Oxobutanoate <=> (S)-2-Aceto-2-hydroxybutanoate + CO2 (R08648, EC 2.2.1.6). Catalysed by acetolactate synthase I/II/III large subunit: EGC80_02245, EGC80_18375; acetolactate synthase I/III small subunit: ilvN; acetolactate synthase II small subunit: EGC80_02240.
Step 7: (S)-2-Aceto-2-hydroxybutanoate <=> (R)-3-Hydroxy-3-methyl-2-oxopentanoate (R05069, EC 1.1.1.86). Catalysed by ketol-acid reductoisomerase: EGC80_02250.
Step 8: (R)-3-Hydroxy-3-methyl-2-oxopentanoate => (R)-2,3-Dihydroxy-3-methylpentanoate. (R)-2,3-Dihydroxy-3-methylpentanoate + NADP+ <=> (R)-3-Hydroxy-3-methyl-2-oxopentanoate + NADPH + H+ (R05068, EC 1.1.1.86). Catalysed by ketol-acid reductoisomerase: EGC80_02250.
Step 9: (R)-2,3-Dihydroxy-3-methylpentanoate => (S)-3-Methyl-2-oxopentanoic acid. (R)-2,3-Dihydroxy-3-methylpentanoate <=> (S)-3-Methyl-2-oxopentanoic acid + H2O (R05070, EC 4.2.1.9). Catalysed by dihydroxy-acid dehydratase: EGC80_02235, ilvD.
Step 10: (S)-3-Methyl-2-oxopentanoic acid <=> L-Isoleucine. L-Isoleucine + 2-Oxoglutarate <=> (S)-3-Methyl-2-oxopentanoic acid + L-Glutamate (R02199, EC 2.6.1.42). Catalysed by branched-chain amino acid aminotransferase: EGC80_02285.

## Reaction sequence 2
Step 1: L-Aspartate => 4-Phospho-L-aspartate. ATP + L-Aspartate <=> ADP + 4-Phospho-L-aspartate (R00480, EC 2.7.2.4). Catalysed by aspartate kinase: lysC (EGC80_01595); bifunctional aspartokinase / homoserine dehydrogenase 1: EGC80_10405; bifunctional aspartokinase / homoserine dehydrogenase 2: EGC80_07410.
Step 2: 4-Phospho-L-aspartate => L-Aspartate 4-semialdehyde. L-Aspartate 4-semialdehyde + Orthophosphate + NADP+ <=> 4-Phospho-L-aspartate + NADPH + H+ (R02291, EC 1.2.1.11). Catalysed by aspartate-semialdehyde dehydrogenase: EGC80_19400.
Step 3: L-Aspartate 4-semialdehyde => (2S,4S)-4-Hydroxy-2,3,4,5-tetrahydrodipicolinate. L-Aspartate 4-semialdehyde + Pyruvate <=> (2S,4S)-4-Hydroxy-2,3,4,5-tetrahydrodipicolinate + H2O (R10147, EC 4.3.3.7). Catalysed by 4-hydroxy-tetrahydrodipicolinate synthase: EGC80_17055.
Step 4: (2S,4S)-4-Hydroxy-2,3,4,5-tetrahydrodipicolinate => 2,3,4,5-Tetrahydrodipicolinate. 2,3,4,5-Tetrahydrodipicolinate + NAD+ + H2O <=> (2S,4S)-4-Hydroxy-2,3,4,5-tetrahydrodipicolinate + NADH + H+ (R04198, EC 1.17.1.8). Catalysed by 4-hydroxy-tetrahydrodipicolinate reductase: EGC80_21580. Alternatively: 2,3,4,5-Tetrahydrodipicolinate + NADP+ + H2O <=> (2S,4S)-4-Hydroxy-2,3,4,5-tetrahydrodipicolinate + NADPH + H+ (R04199, EC 1.17.1.8). Catalysed by 4-hydroxy-tetrahydrodipicolinate reductase: EGC80_21580.
Step 5: 2,3,4,5-Tetrahydrodipicolinate => N-Succinyl-2-L-amino-6-oxoheptanedioate. Succinyl-CoA + 2,3,4,5-Tetrahydrodipicolinate + H2O <=> CoA + N-Succinyl-2-L-amino-6-oxoheptanedioate (R04365, EC 2.3.1.117). Catalysed by 2,3,4,5-tetrahydropyridine-2,6-dicarboxylate N-succinyltransferase: dapD (EGC80_20040).
Step 6: N-Succinyl-2-L-amino-6-oxoheptanedioate => N-Succinyl-LL-2,6-diaminoheptanedioate. N-Succinyl-LL-2,6-diaminoheptanedioate + 2-Oxoglutarate <=> N-Succinyl-2-L-amino-6-oxoheptanedioate + L-Glutamate (R04475, EC 2.6.1.17). Catalysed by acetylornithine/N-succinyldiaminopimelate aminotransferase: EGC80_08360.
Step 7: N-Succinyl-LL-2,6-diaminoheptanedioate => LL-2,6-Diaminoheptanedioate. N-Succinyl-LL-2,6-diaminoheptanedioate + H2O <=> Succinate + LL-2,6-Diaminoheptanedioate (R02734, EC 3.5.1.18). Catalysed by succinyl-diaminopimelate desuccinylase: EGC80_17935.
Step 8: LL-2,6-Diaminoheptanedioate <=> meso-2,6-Diaminoheptanedioate (R02735, EC 5.1.1.7). Catalysed by diaminopimelate epimerase: EGC80_02105.
Step 9: meso-2,6-Diaminoheptanedioate => L-Lysine. meso-2,6-Diaminoheptanedioate <=> L-Lysine + CO2 (R00451, EC 4.1.1.20). Catalysed by diaminopimelate decarboxylase: lysA (EGC80_02110).

## Reaction sequence 3 (genes listed for only part of it)
Step 1: L-Aspartate => 4-Phospho-L-aspartate. Reaction R00480 (lysC, EGC80_10405, EGC80_07410), as in step 1 of reaction sequence 2.
Step 2: 4-Phospho-L-aspartate => L-Aspartate 4-semialdehyde. Reaction R02291 (EGC80_19400), as in step 2 of reaction sequence 2.
Step 3: L-Aspartate 4-semialdehyde => L-Homoserine. L-Homoserine + NAD+ <=> L-Aspartate 4-semialdehyde + NADH + H+ (R01773, EC 1.1.1.3). Catalysed by bifunctional aspartokinase / homoserine dehydrogenase 1: EGC80_10405; bifunctional aspartokinase / homoserine dehydrogenase 2: EGC80_07410. Alternatively: L-Homoserine + NADP+ <=> L-Aspartate 4-semialdehyde + NADPH + H+ (R01775, EC 1.1.1.3). Catalysed by bifunctional aspartokinase / homoserine dehydrogenase 1: EGC80_10405; bifunctional aspartokinase / homoserine dehydrogenase 2: EGC80_07410.
Step 4: L-Homoserine => O-Succinyl-L-homoserine. Succinyl-CoA + L-Homoserine <=> CoA + O-Succinyl-L-homoserine (R01777, EC 2.3.1.46). Catalysed by homoserine O-succinyltransferase/O-acetyltransferase: EGC80_19680.
Step 5: O-Succinyl-L-homoserine => L-Cystathionine. O-Succinyl-L-homoserine + L-Cysteine <=> L-Cystathionine + Succinate (R03260, EC 2.5.1.48). Catalysed by cystathionine gamma-synthase: metB (EGC80_07405).
Step 6: From the product of step 3: L-Homoserine => O-Phospho-L-homoserine. ATP + L-Homoserine <=> ADP + O-Phospho-L-homoserine (R01771, EC 2.7.1.39). Catalysed by homoserine kinase: EGC80_10410.
Step 7: O-Phospho-L-homoserine => L-Cystathionine. Reaction R13363. No gene is listed for this step.
Step 8: L-Cystathionine => L-Homocysteine. L-Cystathionine + H2O <=> L-Homocysteine + Ammonia + Pyruvate (R01286, EC 4.4.1.13). Catalysed by cysteine-S-conjugate beta-lyase: EGC80_18410; cysteine-S-conjugate beta-lyase: EGC80_17665.
Step 9: L-Homocysteine => L-Methionine. 5-Methyltetrahydrofolate + L-Homocysteine <=> Tetrahydrofolate + L-Methionine (R00946, EC 2.1.1.13). Catalysed by 5-methyltetrahydrofolate--homocysteine methyltransferase: EGC80_22100. Alternatively: 5-Methyltetrahydropteroyltri-L-glutamate + L-Homocysteine <=> Tetrahydropteroyltri-L-glutamate + L-Methionine (R04405, EC 2.1.1.14). Catalysed by 5-methyltetrahydropteroyltriglutamate--homocysteine methyltransferase: EGC80_00040.

## Reaction sequence 4
Step 1: 5-Phospho-alpha-D-ribose 1-diphosphate => 1-(5-Phospho-D-ribosyl)-ATP. 1-(5-Phospho-D-ribosyl)-ATP + Diphosphate <=> ATP + 5-Phospho-alpha-D-ribose 1-diphosphate (R01071, EC 2.4.2.17). Catalysed by ATP phosphoribosyltransferase: EGC80_18165.
Step 2: 1-(5-Phospho-D-ribosyl)-ATP => Phosphoribosyl-AMP. 1-(5-Phospho-D-ribosyl)-ATP + H2O <=> Phosphoribosyl-AMP + Diphosphate (R04035, EC 3.6.1.31). Catalysed by phosphoribosyl-AMP cyclohydrolase / phosphoribosyl-ATP pyrophosphohydrolase: EGC80_18200.
Step 3: Phosphoribosyl-AMP => 5-(5-Phospho-D-ribosylaminoformimino)-1-(5-phosphoribosyl)-imidazole-4-carboxamide. Phosphoribosyl-AMP + H2O <=> 5-(5-Phospho-D-ribosylaminoformimino)-1-(5-phosphoribosyl)-imidazole-4-carboxamide (R04037, EC 3.5.4.19). Catalysed by phosphoribosyl-AMP cyclohydrolase / phosphoribosyl-ATP pyrophosphohydrolase: EGC80_18200.
Step 4: 5-(5-Phospho-D-ribosylaminoformimino)-1-(5-phosphoribosyl)-imidazole-4-carboxamide <=> N-(5'-Phospho-D-1'-ribulosylformimino)-5-amino-1-(5''-phospho-D-ribosyl)-4-imidazolecarboxamide (R04640, EC 5.3.1.16). Catalysed by phosphoribosylformimino-5-aminoimidazole carboxamide ribotide isomerase: hisA (EGC80_18190).
Step 5: N-(5'-Phospho-D-1'-ribulosylformimino)-5-amino-1-(5''-phospho-D-ribosyl)-4-imidazolecarboxamide => D-erythro-1-(Imidazol-4-yl)glycerol 3-phosphate. N-(5'-Phospho-D-1'-ribulosylformimino)-5-amino-1-(5''-phospho-D-ribosyl)-4-imidazolecarboxamide + L-Glutamine <=> D-erythro-1-(Imidazol-4-yl)glycerol 3-phosphate + 1-(5'-Phosphoribosyl)-5-amino-4-imidazolecarboxamide + L-Glutamate (R04558, EC 4.3.2.10). Catalysed by imidazole glycerol-phosphate synthase subunit HisF: hisF (EGC80_18195); imidazole glycerol-phosphate synthase subunit HisH: hisH (EGC80_18185).
Step 6: D-erythro-1-(Imidazol-4-yl)glycerol 3-phosphate => 3-(Imidazol-4-yl)-2-oxopropyl phosphate. D-erythro-1-(Imidazol-4-yl)glycerol 3-phosphate <=> 3-(Imidazol-4-yl)-2-oxopropyl phosphate + H2O (R03457, EC 4.2.1.19). Catalysed by imidazoleglycerol-phosphate dehydratase / histidinol-phosphatase: hisB (EGC80_18180).
Step 7: 3-(Imidazol-4-yl)-2-oxopropyl phosphate => L-Histidinol phosphate. L-Histidinol phosphate + 2-Oxoglutarate <=> 3-(Imidazol-4-yl)-2-oxopropyl phosphate + L-Glutamate (R03243, EC 2.6.1.9). Catalysed by histidinol-phosphate aminotransferase: EGC80_18175.
Step 8: L-Histidinol phosphate => L-Histidinol. L-Histidinol phosphate + H2O <=> L-Histidinol + Orthophosphate (R03013, EC 3.1.3.15). Catalysed by imidazoleglycerol-phosphate dehydratase / histidinol-phosphatase: hisB.
Step 9: L-Histidinol => L-Histidinal. L-Histidinol + NAD+ <=> L-Histidinal + NADH + H+ (R03012, EC 1.1.1.23). Catalysed by histidinol dehydrogenase: hisD (EGC80_18170).
Step 10: L-Histidinal => L-Histidine. L-Histidinal + H2O + NAD+ <=> L-Histidine + NADH + H+ (R01163, EC 1.1.1.23). Catalysed by histidinol dehydrogenase: hisD.

## Reaction sequence 5
Step 1: Phosphoenolpyruvate + D-Erythrose 4-phosphate => 2-Dehydro-3-deoxy-D-arabino-heptonate 7-phosphate. Phosphoenolpyruvate + D-Erythrose 4-phosphate + H2O <=> 2-Dehydro-3-deoxy-D-arabino-heptonate 7-phosphate + Orthophosphate (R01826, EC 2.5.1.54). Catalysed by 3-deoxy-7-phosphoheptulonate synthase: EGC80_08715, EGC80_10355, EGC80_14475.
Step 2: 2-Dehydro-3-deoxy-D-arabino-heptonate 7-phosphate => 3-Dehydroquinate. 2-Dehydro-3-deoxy-D-arabino-heptonate 7-phosphate <=> 3-Dehydroquinate + Orthophosphate (R03083, EC 4.2.3.4). Catalysed by 3-dehydroquinate synthase: EGC80_02535.
Step 3: 3-Dehydroquinate => 3-Dehydroshikimate. 3-Dehydroquinate <=> 3-Dehydroshikimate + H2O (R03084, EC 4.2.1.10). Catalysed by 3-dehydroquinate dehydratase II: aroQ (EGC80_07215).
Step 4: 3-Dehydroshikimate => Shikimate. Shikimate + NADP+ <=> 3-Dehydroshikimate + NADPH + H+ (R02413, EC 1.1.1.25). Catalysed by shikimate dehydrogenase: EGC80_05115.
Step 5: Shikimate => Shikimate 3-phosphate. ATP + Shikimate <=> ADP + Shikimate 3-phosphate (R02412, EC 2.7.1.71). Catalysed by shikimate kinase: aroK (EGC80_02540).
Step 6: Shikimate 3-phosphate => 5-O-(1-Carboxyvinyl)-3-phosphoshikimate. Phosphoenolpyruvate + Shikimate 3-phosphate <=> Orthophosphate + 5-O-(1-Carboxyvinyl)-3-phosphoshikimate (R03460, EC 2.5.1.19). Catalysed by 3-phosphoshikimate 1-carboxyvinyltransferase: aroA (EGC80_15380).
Step 7: 5-O-(1-Carboxyvinyl)-3-phosphoshikimate => Chorismate. 5-O-(1-Carboxyvinyl)-3-phosphoshikimate <=> Chorismate + Orthophosphate (R01714, EC 4.2.3.5). Catalysed by chorismate synthase: EGC80_12400.

## Reaction sequence 6
Step 1: Chorismate => Anthranilate. Chorismate + Ammonia <=> Anthranilate + Pyruvate + H2O (R00985, EC 4.1.3.27). Catalysed by anthranilate synthase component I: EGC80_13555; anthranilate synthase component II: EGC80_13550. Alternatively: Chorismate + L-Glutamine <=> Anthranilate + Pyruvate + L-Glutamate (R00986, EC 4.1.3.27). Catalysed by anthranilate synthase component I: EGC80_13555; anthranilate synthase component II: EGC80_13550.
Step 2: Anthranilate => N-(5-Phospho-D-ribosyl)anthranilate. N-(5-Phospho-D-ribosyl)anthranilate + Diphosphate <=> Anthranilate + 5-Phospho-alpha-D-ribose 1-diphosphate (R01073, EC 2.4.2.18). Catalysed by anthranilate phosphoribosyltransferase: trpD (EGC80_13545).
Step 3: N-(5-Phospho-D-ribosyl)anthranilate <=> 1-(2-Carboxyphenylamino)-1-deoxy-D-ribulose 5-phosphate (R03509, EC 5.3.1.24). Catalysed by indole-3-glycerol phosphate synthase / phosphoribosylanthranilate isomerase: trpF (EGC80_13540).
Step 4: 1-(2-Carboxyphenylamino)-1-deoxy-D-ribulose 5-phosphate => Indoleglycerol phosphate. 1-(2-Carboxyphenylamino)-1-deoxy-D-ribulose 5-phosphate <=> Indoleglycerol phosphate + CO2 + H2O (R03508, EC 4.1.1.48). Catalysed by indole-3-glycerol phosphate synthase / phosphoribosylanthranilate isomerase: trpF.
Step 5: Indoleglycerol phosphate => L-Tryptophan. L-Serine + Indoleglycerol phosphate <=> L-Tryptophan + D-Glyceraldehyde 3-phosphate + H2O (R02722, EC 4.2.1.20). Catalysed by tryptophan synthase alpha chain: EGC80_13530; tryptophan synthase beta chain: trpB (EGC80_13535).

## Reaction sequence 7
Step 1: Glycerone phosphate <=> D-Glyceraldehyde 3-phosphate. D-Glyceraldehyde 3-phosphate <=> Glycerone phosphate (R01015, EC 5.3.1.1). Catalysed by triosephosphate isomerase (TIM): EGC80_21525.
Step 2: D-Glyceraldehyde 3-phosphate <=> 3-Phospho-D-glyceroyl phosphate. D-Glyceraldehyde 3-phosphate + Orthophosphate + NAD+ <=> 3-Phospho-D-glyceroyl phosphate + NADH + H+ (R01061, EC 1.2.1.12). Catalysed by glyceraldehyde 3-phosphate dehydrogenase (phosphorylating): EGC80_16695, gap (EGC80_16705).
Step 3: 3-Phospho-D-glyceroyl phosphate <=> 3-Phospho-D-glycerate. ATP + 3-Phospho-D-glycerate <=> ADP + 3-Phospho-D-glyceroyl phosphate (R01512, EC 2.7.2.3). Catalysed by phosphoglycerate kinase: EGC80_08805.
Step 4: 3-Phospho-D-glycerate <=> 2-Phospho-D-glycerate. 2-Phospho-D-glycerate <=> 3-Phospho-D-glycerate (R01518, EC 5.4.2.12). Catalysed by 2,3-bisphosphoglycerate-independent phosphoglycerate mutase: EGC80_04695.
Step 5: 2-Phospho-D-glycerate <=> Phosphoenolpyruvate. 2-Phospho-D-glycerate <=> Phosphoenolpyruvate + H2O (R00658, EC 4.2.1.11). Catalysed by enolase 1/2/3: EGC80_21170.
Step 6: Phosphoenolpyruvate => Pyruvate. ATP + Pyruvate <=> ADP + Phosphoenolpyruvate (R00200, EC 2.7.1.40). Catalysed by pyruvate kinase: pyk (EGC80_16920).

## Reaction sequence 8
Step 1: L-Glutamate => N-Acetyl-L-glutamate. Acetyl-CoA + L-Glutamate <=> CoA + N-Acetyl-L-glutamate (R00259, EC 2.3.1.1). Catalysed by amino-acid N-acetyltransferase: EGC80_03870.
Step 2: N-Acetyl-L-glutamate => N-Acetyl-L-glutamate 5-phosphate. ATP + N-Acetyl-L-glutamate <=> ADP + N-Acetyl-L-glutamate 5-phosphate (R02649, EC 2.7.2.8). Catalysed by acetylglutamate kinase: argB (EGC80_03625).
Step 3: N-Acetyl-L-glutamate 5-phosphate => N-Acetyl-L-glutamate 5-semialdehyde. N-Acetyl-L-glutamate 5-semialdehyde + Orthophosphate + NADP+ <=> N-Acetyl-L-glutamate 5-phosphate + NADPH + H+ (R03443, EC 1.2.1.38). Catalysed by N-acetyl-gamma-glutamyl-phosphate reductase: EGC80_03630.
Step 4: N-Acetyl-L-glutamate 5-semialdehyde => N-Acetylornithine. N-Acetylornithine + 2-Oxoglutarate <=> N-Acetyl-L-glutamate 5-semialdehyde + L-Glutamate (R02283, EC 2.6.1.11). Catalysed by acetylornithine/N-succinyldiaminopimelate aminotransferase: EGC80_08360.
Step 5: N-Acetylornithine => L-Ornithine. N-Acetylornithine + H2O <=> Acetate + L-Ornithine (R00669, EC 3.5.1.16). Catalysed by acetylornithine deacetylase: EGC80_03635.

## Reaction sequence 9
Step 1: D-Fructose 6-phosphate + D-Glyceraldehyde 3-phosphate <=> D-Erythrose 4-phosphate + D-Xylulose 5-phosphate (R01067, EC 2.2.1.1). Catalysed by transketolase: tkt (EGC80_08795).
Step 2: D-Erythrose 4-phosphate + D-Fructose 6-phosphate <=> Sedoheptulose 7-phosphate + D-Glyceraldehyde 3-phosphate. Sedoheptulose 7-phosphate + D-Glyceraldehyde 3-phosphate <=> D-Erythrose 4-phosphate + D-Fructose 6-phosphate (R08575, EC 2.2.1.2). Catalysed by transaldolase: tal (EGC80_10435).
Step 3: Sedoheptulose 7-phosphate + D-Glyceraldehyde 3-phosphate <=> D-Ribose 5-phosphate + D-Xylulose 5-phosphate (R01641, EC 2.2.1.1). Catalysed by transketolase: tkt.
Step 4: D-Xylulose 5-phosphate <=> D-Ribulose 5-phosphate. D-Ribulose 5-phosphate <=> D-Xylulose 5-phosphate (R01529, EC 5.1.3.1). Catalysed by ribulose-phosphate 3-epimerase: EGC80_02510.
Step 5: D-Ribulose 5-phosphate <=> D-Ribose 5-phosphate. D-Ribose 5-phosphate <=> D-Ribulose 5-phosphate (R01056, EC 5.3.1.6). Catalysed by ribose 5-phosphate isomerase A: rpiA (EGC80_22240).

## Reaction sequence 10
Step 1: Oxaloacetate + Acetyl-CoA => Citrate. Citrate + CoA <=> Acetyl-CoA + H2O + Oxaloacetate (R00351, EC 2.3.3.1, 2.3.3.5). Catalysed by citrate synthase: EGC80_14235; 2-methylcitrate synthase: EGC80_17425.
Step 2: Citrate => Isocitrate. Citrate <=> cis-Aconitate + H2O (R01325, EC 4.2.1.3). Catalysed by aconitate hydratase: acnA (EGC80_03405); aconitate hydratase 2 / 2-methylisocitrate dehydratase: acnB (EGC80_06100). Then: Isocitrate <=> cis-Aconitate + H2O (R01900, EC 4.2.1.3). Catalysed by aconitate hydratase: acnA; aconitate hydratase 2 / 2-methylisocitrate dehydratase: acnB. Alternatively: Citrate <=> Isocitrate (R01324, EC 4.2.1.3). Catalysed by aconitate hydratase: acnA; aconitate hydratase 2 / 2-methylisocitrate dehydratase: acnB.
Step 3: Isocitrate => 2-Oxoglutarate. Isocitrate + NADP+ <=> Oxalosuccinate + NADPH + H+ (R01899, EC 1.1.1.42). Catalysed by isocitrate dehydrogenase: EGC80_14695. Then: Oxalosuccinate <=> 2-Oxoglutarate + CO2 (R00268, EC 1.1.1.42). Catalysed by isocitrate dehydrogenase: EGC80_14695. Alternatively: Isocitrate + NADP+ <=> 2-Oxoglutarate + CO2 + NADPH + H+ (R00267, EC 1.1.1.42). Catalysed by isocitrate dehydrogenase: EGC80_14695. Alternatively: Isocitrate + NAD+ <=> 2-Oxoglutarate + CO2 + NADH + H+ (R00709, EC 1.1.1.41). Catalysed by isocitrate dehydrogenase (NAD+): EGC80_11795.

## Reaction sequence 11
Step 1: 3-Phospho-D-glycerate <=> 3-Phosphonooxypyruvate. 3-Phospho-D-glycerate + NAD+ <=> 3-Phosphonooxypyruvate + NADH + H+ (R01513, EC 1.1.1.95). Catalysed by D-3-phosphoglycerate dehydrogenase / 2-oxoglutarate reductase: EGC80_01415.
Step 2: 3-Phosphonooxypyruvate <=> O-Phospho-L-serine. O-Phospho-L-serine + 2-Oxoglutarate <=> 3-Phosphonooxypyruvate + L-Glutamate (R04173, EC 2.6.1.52). Catalysed by phosphoserine aminotransferase: serC (EGC80_15360).
Step 3: O-Phospho-L-serine => L-Serine. O-Phospho-L-serine + H2O <=> L-Serine + Orthophosphate (R00582, EC 3.1.3.3). Catalysed by phosphoserine phosphatase: serB (EGC80_21410).

## Reaction sequence 12
Step 1: Chorismate <=> Prephenate (R01715, EC 5.4.99.5). Catalysed by chorismate mutase / prephenate dehydratase: EGC80_10370; chorismate mutase / prephenate dehydrogenase: EGC80_10360.
Step 2: Prephenate => Phenylpyruvate. Prephenate <=> Phenylpyruvate + H2O + CO2 (R01373, EC 4.2.1.51). Catalysed by chorismate mutase / prephenate dehydratase: EGC80_10370.
Step 3: Phenylpyruvate => L-Phenylalanine. L-Phenylalanine + 2-Oxoglutarate <=> Phenylpyruvate + L-Glutamate (R00694, EC 2.6.1.1, 2.6.1.57, 2.6.1.9). Catalysed by aspartate aminotransferase: EGC80_15375; histidinol-phosphate aminotransferase: EGC80_18175; aromatic-amino-acid transaminase: EGC80_15945.

## Reaction sequence 13
Step 1: Chorismate => Prephenate. Reaction R01715 (EGC80_10370, EGC80_10360), as in step 1 of reaction sequence 12.
Step 2: Prephenate => 3-(4-Hydroxyphenyl)pyruvate. Prephenate + NAD+ <=> 3-(4-Hydroxyphenyl)pyruvate + CO2 + NADH + H+ (R01728, EC 1.3.1.12). Catalysed by chorismate mutase / prephenate dehydrogenase: EGC80_10360.
Step 3: 3-(4-Hydroxyphenyl)pyruvate => L-Tyrosine. L-Tyrosine + 2-Oxoglutarate <=> 3-(4-Hydroxyphenyl)pyruvate + L-Glutamate (R00734, EC 2.6.1.1, 2.6.1.57, 2.6.1.9). Catalysed by aspartate aminotransferase: EGC80_15375; histidinol-phosphate aminotransferase: EGC80_18175; aromatic-amino-acid transaminase: EGC80_15945.

## Reaction sequence 14
Step 1: L-Glutamate => L-Glutamyl 5-phosphate. ATP + L-Glutamate <=> ADP + L-Glutamyl 5-phosphate (R00239, EC 2.7.2.11). Catalysed by glutamate 5-kinase: proB (EGC80_00450), EGC80_21615.
Step 2: L-Glutamyl 5-phosphate => L-Glutamate 5-semialdehyde. L-Glutamate 5-semialdehyde + Orthophosphate + NADP+ <=> L-Glutamyl 5-phosphate + NADPH + H+ (R03313, EC 1.2.1.41). Catalysed by glutamate-5-semialdehyde dehydrogenase: EGC80_00455, EGC80_21610.
Step 3: L-Glutamate 5-semialdehyde => (S)-1-Pyrroline-5-carboxylate. L-Glutamate 5-semialdehyde <=> (S)-1-Pyrroline-5-carboxylate + H2O (R03314). Non-enzymatic.
Step 4: (S)-1-Pyrroline-5-carboxylate => L-Proline. L-Proline + NADP+ <=> (S)-1-Pyrroline-5-carboxylate + NADPH + H+ (R01251, EC 1.5.1.2). Catalysed by pyrroline-5-carboxylate reductase: EGC80_00460, EGC80_10650.

## Reaction sequence 15
Step 1: Carbamoyl phosphate + L-Ornithine => L-Citrulline. Carbamoyl phosphate + L-Ornithine <=> Orthophosphate + L-Citrulline (R01398, EC 2.1.3.3). Catalysed by ornithine carbamoyltransferase: EGC80_03620.
Step 2: L-Citrulline + L-Aspartate => N-(L-Arginino)succinate. ATP + L-Citrulline + L-Aspartate <=> AMP + Diphosphate + N-(L-Arginino)succinate (R01954, EC 6.3.4.5). Catalysed by argininosuccinate synthase: EGC80_03615.
Step 3: N-(L-Arginino)succinate => L-Arginine + Fumarate. N-(L-Arginino)succinate <=> Fumarate + L-Arginine (R01086, EC 4.3.2.1). Catalysed by argininosuccinate lyase: EGC80_03610.

## Reaction sequence 16
Step 1: L-Serine => O-Acetyl-L-serine. L-Serine + Acetyl-CoA <=> O-Acetyl-L-serine + CoA (R00586, EC 2.3.1.30). Catalysed by serine O-acetyltransferase: cysE (EGC80_19015).
Step 2: O-Acetyl-L-serine + Hydrogen sulfide => L-Cysteine. O-Acetyl-L-serine + Hydrogen sulfide <=> L-Cysteine + Acetate (R00897, EC 2.5.1.47). Catalysed by cysteine synthase: EGC80_16985, cysK (EGC80_19225).

## Reaction sequence 17 (genes listed for only part of it)
Step 1: Pyruvate => (R)-2-Methylmalate. Reaction R07399. No gene is listed for this step.
Step 2: (R)-2-Methylmalate => 2-Methylmaleate. (R)-2-Methylmalate <=> 2-Methylmaleate + H2O (R03896, EC 4.2.1.35). Catalysed by 3-isopropylmalate/(R)-2-methylmalate dehydratase large subunit: leuC (EGC80_03835); 3-isopropylmalate/(R)-2-methylmalate dehydratase small subunit: leuD (EGC80_03830).
Step 3: 2-Methylmaleate => D-erythro-3-Methylmalate. 2-Methylmaleate + H2O <=> D-erythro-3-Methylmalate (R03898, EC 4.2.1.35). Catalysed by 3-isopropylmalate/(R)-2-methylmalate dehydratase large subunit: leuC; 3-isopropylmalate/(R)-2-methylmalate dehydratase small subunit: leuD.
Step 4: D-erythro-3-Methylmalate => 2-Oxobutanoate. 2-Oxobutanoate + CO2 + NADH + H+ <=> D-erythro-3-Methylmalate + NAD+ (R00994, EC 1.1.1.85). Catalysed by 3-isopropylmalate dehydrogenase: leuB (EGC80_03840).

## Reaction sequence 18 (genes listed for only part of it)
Step 1: L-Methionine => S-Adenosyl-L-methionine. Orthophosphate + Diphosphate + S-Adenosyl-L-methionine <=> ATP + L-Methionine + H2O (R00177, EC 2.5.1.6). Catalysed by S-adenosylmethionine synthetase: EGC80_08790.
Step 2: S-Adenosyl-L-methionine => S-Adenosyl-L-homocysteine. Reaction R10404. No gene is listed for this step.
Step 3: S-Adenosyl-L-homocysteine => S-Ribosyl-L-homocysteine. S-Adenosyl-L-homocysteine + H2O <=> S-Ribosyl-L-homocysteine + Adenine (R00194, EC 3.2.2.9). Catalysed by adenosylhomocysteine nucleosidase: EGC80_10105.
Step 4: S-Ribosyl-L-homocysteine => L-Homocysteine. S-Ribosyl-L-homocysteine <=> (S)-4,5-Dihydroxypentane-2,3-dione + L-Homocysteine (R01291, EC 4.4.1.21). Catalysed by S-ribosylhomocysteine lyase: EGC80_21695.
Step 5: L-Homocysteine => L-Cystathionine. Reaction R10305. No gene is listed for this step.
Step 6: L-Cystathionine => L-Cysteine. Reaction R01001. No gene is listed for this step.

## Further reactions
N-Acetyl-L-citrulline => L-Citrulline. N-Acetyl-L-citrulline + H2O <=> Acetate + L-Citrulline (R09107, EC 3.5.1.16). Catalysed by acetylornithine deacetylase: EGC80_03635.
L-Threonine => 2-Oxobutanoate. L-Threonine <=> 2-Oxobutanoate + Ammonia (R00996, EC 4.3.1.19). Catalysed by threonine dehydratase: ilvA (EGC80_02230).
O-Phospho-L-homoserine => L-Threonine. O-Phospho-L-homoserine + H2O <=> L-Threonine + Orthophosphate (R01466, EC 4.2.3.1). Catalysed by threonine synthase: EGC80_10415.
D-Fructose 1,6-bisphosphate <=> D-Glyceraldehyde 3-phosphate. D-Fructose 1,6-bisphosphate <=> Glycerone phosphate + D-Glyceraldehyde 3-phosphate (R01068, EC 4.1.2.13). Catalysed by fructose-bisphosphate aldolase, class II: EGC80_08810.
Prephenate => L-Arogenate. Oxaloacetate + L-Arogenate <=> L-Aspartate + Prephenate (R01731, EC 2.6.1.57). Catalysed by aromatic-amino-acid transaminase: EGC80_15945.
L-Arogenate => L-Phenylalanine. L-Arogenate <=> L-Phenylalanine + H2O + CO2 (R00691, EC 4.2.1.51). Catalysed by chorismate mutase / prephenate dehydratase: EGC80_10370.
D-Ribose 5-phosphate => 5-Phospho-alpha-D-ribose 1-diphosphate. ATP + D-Ribose 5-phosphate <=> AMP + 5-Phospho-alpha-D-ribose 1-diphosphate (R01049, EC 2.7.6.1). Catalysed by ribose-phosphate pyrophosphokinase: EGC80_09225.
3-Methyl-2-oxobutanoic acid => alpha-Isopropylmalate. alpha-Isopropylmalate + CoA <=> Acetyl-CoA + 3-Methyl-2-oxobutanoic acid + H2O (R01213, EC 2.3.3.13). Catalysed by 2-isopropylmalate synthase: EGC80_03845.
alpha-Isopropylmalate => (2R,3S)-3-Isopropylmalate. (2R,3S)-3-Isopropylmalate <=> alpha-Isopropylmalate (R10170, EC 4.2.1.33). Catalysed by 3-isopropylmalate/(R)-2-methylmalate dehydratase large subunit: leuC; 3-isopropylmalate/(R)-2-methylmalate dehydratase small subunit: leuD.
(2R,3S)-3-Isopropylmalate => 4-Methyl-2-oxopentanoate. (2R,3S)-3-Isopropylmalate + NAD+ <=> 4-Methyl-2-oxopentanoate + CO2 + NADH + H+ (R10052, EC 1.1.1.85). Catalysed by 3-isopropylmalate dehydrogenase: leuB.
L-Aspartate <=> Oxaloacetate. L-Aspartate + 2-Oxoglutarate <=> Oxaloacetate + L-Glutamate (R00355, EC 2.6.1.1). Catalysed by aspartate aminotransferase: EGC80_15375.
L-Aspartate => L-Asparagine. ATP + L-Aspartate + L-Glutamine + H2O <=> AMP + Diphosphate + L-Asparagine + L-Glutamate (R00578, EC 6.3.5.4). Catalysed by asparagine synthase (glutamine-hydrolysing): EGC80_18480.
L-Glutamate => L-Glutamine. ATP + L-Glutamate + Ammonia <=> ADP + Orthophosphate + L-Glutamine (R00253, EC 6.3.1.2). Catalysed by glutamine synthetase: EGC80_02765, EGC80_09850.
L-Glutamine => L-Glutamate. 2 L-Glutamate + NADP+ <=> L-Glutamine + 2-Oxoglutarate + NADPH + H+ (R00114, EC 1.4.1.13). Catalysed by glutamate synthase (NADPH) large chain: EGC80_10180; glutamate synthase (NADPH) small chain: EGC80_10175.
L-Threonine <=> Glycine. L-Threonine <=> Glycine + Acetaldehyde (R00751, EC 4.1.2.48). Catalysed by threonine aldolase: EGC80_11665.
Glycine <=> L-Serine. 5,10-Methylenetetrahydrofolate + Glycine + H2O <=> Tetrahydrofolate + L-Serine (R00945, EC 2.1.2.1). Catalysed by glycine hydroxymethyltransferase: EGC80_21260.
L-Serine => Pyruvate. L-Serine <=> Pyruvate + Ammonia (R00220, EC 4.3.1.17, 4.3.1.19). Catalysed by L-serine dehydratase: EGC80_14115; threonine dehydratase: ilvA.
2-Oxoglutarate <=> L-Glutamate. L-Alanine + 2-Oxoglutarate <=> Pyruvate + L-Glutamate (R00258, EC 2.6.1.2). Catalysed by alanine-synthesizing transaminase: EGC80_16865.
(S)-1-Pyrroline-5-carboxylate => L-Proline. L-Proline + NAD+ <=> (S)-1-Pyrroline-5-carboxylate + NADH + H+ (R01248, EC 1.5.1.2). Catalysed by pyrroline-5-carboxylate reductase: EGC80_00460, EGC80_10650.
O-Phospho-L-serine => L-Cysteine. O-Phospho-L-serine + Hydrogen sulfide <=> L-Cysteine + Orthophosphate (R07274, EC 2.5.1.47). Catalysed by cysteine synthase: EGC80_16985, cysK.
L-Phenylalanine => L-Tyrosine. Tetrahydrobiopterin + L-Phenylalanine + Oxygen <=> Dihydrobiopterin + L-Tyrosine + H2O (R01795, EC 1.14.16.1). Catalysed by phenylalanine-4-hydroxylase: EGC80_19720.
L-Histidinol => L-Histidine. L-Histidinol + 2 NAD+ + H2O <=> L-Histidine + 2 NADH + 2 H+ (R01158, EC 1.1.1.23). Catalysed by histidinol dehydrogenase: hisD.
L-Leucine <=> 4-Methyl-2-oxopentanoate. L-Leucine + 2-Oxoglutarate <=> 4-Methyl-2-oxopentanoate + L-Glutamate (R01090, EC 2.6.1.42). Catalysed by branched-chain amino acid aminotransferase: EGC80_02285.

The pathway described above: Biosynthesis of amino acids - Shewanella psychromarinicola
KEGG pathway spsr01230
Class: Pathway map

This map presents a modular architecture of the biosynthesis pathways of twenty amino acids, which may be viewed as consisting of the core part and its extensions. The core part is the KEGG module for conversion of three-carbon compounds from glyceraldehyde-3P to pyruvate, together with the pathways around serine and glycine. This KEGG module is the most conserved one in the KEGG MODULE database and is found in almost all the completely sequenced genomes. The extensions are the pathways containing the reaction modules RM001, RM033, RM032, and RM002 for biosynthesis of branched-chain amino acids (left) and basic amino acids (bottom), and the pathways for biosynthesis of histidine and aromatic amino acids (top right). It is interesting to note that the so-called essential amino acids that cannot be synthesized in human and other organisms generally appear in these extensions. Furthermore, the bottom extension of basic amino acids appears to be most divergent containing multiple pathways for lysine biosynthesis and multiple gene sets for arginine biosynthesis.

## Modules complete in this genome
Valine/isoleucine biosynthesis, pyruvate => valine / 2-oxobutanoate => isoleucine (M00019)
Serine biosynthesis, glycerate-3P => serine (M00020)
Cysteine biosynthesis, serine => cysteine (M00021)
Shikimate pathway, phosphoenolpyruvate + erythrose-4P => chorismate (M00022)
Tryptophan biosynthesis, chorismate => tryptophan (M00023)
Phenylalanine biosynthesis, chorismate => phenylpyruvate => phenylalanine (M00024)
Tyrosine biosynthesis, chorismate => HPP => tyrosine (M00025)
Histidine biosynthesis, PRPP => histidine (M00026)
Ornithine biosynthesis, glutamate => ornithine (M00028)
Citrate cycle, first carbon oxidation, oxaloacetate => 2-oxoglutarate (M00010)
Glycolysis, core module involving three-carbon compounds (M00002)
PRPP biosynthesis, ribose-5P => PRPP (M00005)
Pentose phosphate pathway, non-oxidative phase, fructose-6P => ribose-5P (M00007)
Proline biosynthesis, glutamate => proline (M00015)
Lysine biosynthesis, succinyl-DAP pathway, aspartate => lysine (M00016)
Methionine biosynthesis, aspartate => homoserine => methionine (M00017)
Threonine biosynthesis, aspartate => homoserine => threonine (M00018)
Isoleucine biosynthesis, threonine => 2-oxobutanoate => isoleucine (M00570)
Leucine biosynthesis, 2-oxoisovalerate => 2-oxoisocaproate (M00432)
Arginine biosynthesis, ornithine => arginine (M00844)
